Reactions with no subsystem in Thermodesulfovibrio yellowstonii (strain ATCC 51303 / DSM 11347 / YP87)
Subsystem of Path2Models BMID000000141137, a genome-scale metabolic model of Thermodesulfovibrio yellowstonii (strain ATCC 51303 / DSM 11347 / YP87). It holds 19 reactions and 39 genes.

1. succinate:acceptor oxidoreductase, EC 1.3.99.1
   AH2 + fumarate(2-) ⇌ succinate(2-) + an oxidized electron acceptor  (intracellular)
   Genes: sdhA or THEYE_RS03815 or sdhC or sdhD

2. O3-acetyl-L-serine:thiosulfate 2-amino-2-carboxyethyltransferase (reducing, L-cysteine-forming), EC 2.5.1.47, 2.5.1.49, 4.2.99.8
   H(+) + thioredoxin + trioxidosulfanidosulfate(1-) + O-acetyl-L-serine zwitterion ⇌ thioredoxin disulfide + acetate + L-cysteine zwitterion + HSO(3)(-)  (intracellular)
   Genes: THEYE_RS04790

3. 2-Acetolactate pyruvate-lyase (carboxylating), EC 2.2.1.6
   pyruvate + 2-Hydroxyethyl-ThPP ⇌ H(+) + 2-acetyllactate + Thiamine diphosphate  (intracellular)
   Genes: ilvB or ilvN

4. hydrogen:ferredoxin oxidoreductase, EC 1.12.7.2, 1.12.99.-
   2 H(+) + reduced ferredoxin ⇌ oxidized ferredoxin + H2  (intracellular)
   Genes: THEYE_RS06755 or THEYE_RS06745 or THEYE_RS06750

5. R09094
   H(+) + formate ⇌ CO(2) + H2  (intracellular)
   Genes: THEYE_RS03400 or fdnG

6. pyruvate:NAD+ 2-oxidoreductase (CoA-acetylating), EC 1.2.1.-, 1.2.1.51, 1.2.4.1, 1.8.1.4, 2.3.1.12
   CoA + pyruvate + NAD(+) ⇌ NADH(2-) + CO(2) + acetyl-CoA(4-)  (intracellular)
   Genes: THEYE_RS04480 or THEYE_RS04485 or porA or THEYE_RS04495 or lpdA

7. Acetyl-CoA:carbon-dioxide ligase (ADP-forming), EC 6.4.1.2
   acetyl-CoA(4-) + Carboxybiotin-carboxyl-carrier protein ⇌ malonyl-CoA(5-) + Holo-[carboxylase]  (intracellular)
   Genes: THEYE_RS01575 or accC or accB or accD

8. biotin-carboxyl-carrier-protein:carbon-dioxide ligase (ADP-forming), EC 6.3.4.14
   ATP + bicarbonate + Holo-[carboxylase] ⇌ Carboxybiotin-carboxyl-carrier protein + ADP + phosphate  (intracellular)
   Genes: accC or THEYE_RS01575 or accB or accD

9. Tetrahydrosarcinapterin + Acetyl-CoA <=> 5-Methyl-H4SPT + CoA + CO, EC 2.3.1.-
   5,6,7,8-tetrahydrosarcinapterin + acetyl-CoA(4-) ⇌ 5-methyltetrahydrosarcinapterin(4-) + CoA + carbon monoxide(1+)  (intracellular)
   Genes: acsC or THEYE_RS07270

10. 2-Oxoglutarate dehydrogenase complex, EC 1.2.1.52, 1.2.4.2, 1.8.1.4, 2.3.1.61
   CoA + 2-oxoglutarate + NAD(+) ⇌ NADH(2-) + CO(2) + succinyl-CoA(5-)  (intracellular)
   Genes: THEYE_RS03060 or THEYE_RS04870 or THEYE_RS04875 or lpdA or THEYE_RS05185 or THEYE_RS05190 or THEYE_RS09730

11. 2-oxoglutarate:[dihydrolipoyllysine-residue succinyltransferase]-lipoyllysine 2-oxidoreductase (decarboxylating, acceptor-succinylating), EC 1.2.4.2
   2 H(+) + 2-oxoglutarate + Enzyme N6-(lipoyl)lysine ⇌ CO(2) + [Dihydrolipoyllysine-residue succinyltransferase] S-succinyldihydrolipoyllysine  (intracellular)
   Genes: THEYE_RS03060 or THEYE_RS04870 or THEYE_RS04875 or lpdA or THEYE_RS05185 or THEYE_RS05190 or THEYE_RS09730

12. RXN-13158.c, EC 1.1.1.85
   NAD(+) + (2R,3S)-3-isopropylmalate(2-) ⇌ NADH(2-) + CO(2) + 4-methyl-2-oxopentanoate  (intracellular)
   Genes: THEYE_RS00550

13. L-Histidinol:NAD+ oxidoreductase, EC 1.1.1.23
   3 H(+) + 2 NADH(2-) + L-histidine zwitterion ⇌ L-histidinol(1+) + H2O + 2 NAD(+)  (intracellular)
   Genes: hisD

14. Coenzyme B:coenzyme M:methanophenazine oxidoreductase, EC 1.8.98.1
   coenzyme M + Coenzyme B ⇌ CoM-S-S-CoB(4-)  (intracellular)
   Genes: THEYE_RS06760 or THEYE_RS06765 or THEYE_RS10490

15. citrate hydroxymutase, EC 4.2.1.3
   isocitrate(3-) ⇌ citrate  (intracellular)
   Genes: THEYE_RS05610

16. 3-isopropylmalate dehydratase, EC 4.2.1.33
   (2S)-2-isopropylmalate(2-) ⇌ (2R,3S)-3-isopropylmalate(2-)  (intracellular)
   Genes: leuC or leuD

17. BIOMASS_REACTION
   glycine + L-tyrosine zwitterion + L-aspartate(1-) + L-lysinium(1+) + L-threonine zwitterion + L-isoleucine zwitterion + L-leucine zwitterion + L-valine zwitterion + L-argininium(1+) + L-asparagine zwitterion + glutamate(1-) + L-glutamine zwitterion + L-proline + L-histidine zwitterion + L-alanine zwitterion + L-serine + L-cysteine zwitterion + L-methionine zwitterion + L-phenylalanine + L-tryptophan zwitterion + AMP + GMP(3-) + CMP + UMP(2-) + dAMP + dGMP(2-) + dCMP(2-) + dTMP + glycogen + ATP → ADP + phosphate + biomass  (biomass)

18. R07465
   2-iminoacetate + C15815 + L-tyrosine zwitterion ⇌ 4-methyl-5-(2-phosphonatooxyethyl)thiazole(2-)  (intracellular)
   Genes: THEYE_RS02200

19. R07464
   4-methyl-5-(2-phosphonatooxyethyl)thiazole(2-) ⇌ C15815 + 1-deoxy-D-xylulose 5-phosphate(2-) + L-tyrosine zwitterion  (intracellular)
   Genes: THEYE_RS02200 or hydG